AGORA2 Acinetobacter baumannii Naval 21: Unassigned
Organism: Acinetobacter baumannii Naval 21
5 reactions and 4 genes.

- ATP + H+ + Propionate => Propinol adenylate + Diphosphate in the cytosol. Propanoate:CoA ligase (AMP-forming) irreversible, encoded by ACINNAV21_RS15850.
- Propinol adenylate + CoA <=> AMP + H+ + Propanoyl-CoA in the cytosol. Propinol Adenylate:Coa Ligase (AMP-Forming) Ec:6.2.1.17 Ec:6.2.1.1, encoded by ACINNAV21_RS15850. MetaNetX MNXR5630.
- ATP + D-glycerate => 3-Phospho-D-glycerate + ADP + H+ in the cytosol. ATP:(R)-Glycerate 3-Phosphotransferase Ec:2.7.1.31, encoded by ACINNAV21_RS06105. MetaNetX MNXR2756.
- Isocitrate + NADP+ <=> oxalatosuccinate(3-) + H+ + NADPH in the cytosol. Isocitrate:NADP+ Oxidoreductase (Decarboxylating) Ec:1.1.1.42, encoded by ACINNAV21_RS05465 or ACINNAV21_RS05475. KEGG R01899; MetaNetX MNXR105340.
- oxalatosuccinate(3-) + H+ => 2-Oxoglutarate + CO2 in the cytosol. Oxalosuccinate:NADP+ Oxidoreductase (Decarboxylating) Ec:1.1.1.42, encoded by ACINNAV21_RS05475 or ACINNAV21_RS05465. KEGG R00268; MetaNetX MNXR105305.

Genes: ACINNAV21_RS05475, ACINNAV21_RS05465, ACINNAV21_RS15850, ACINNAV21_RS06105